Organism: Bos taurus
Category: Metabolite Pathway / Metabolic
Propagated by homology from SMP0015686

## Description
Phosphatidylethanolamines (PE) are a class of phospholipids that incorporate a phosphoric acid headgroup into a diacylglycerol backbone. They are the second most abundant phospholipid in eukaryotic cell membranes, and contrary to phosphatidylcholine, it is concentrated with phosphatidylserine in the cell membrane's inner leaflet. In the visualization, all enzymes that are dark green in colour are membrane-localized. The first pathway synthesizes phosphatidylethanolamine from ethanolamine via the Kennedy pathway. First, the cytosol-localized enzyme choline/ethanolamine kinase catalyzes the conversion of choline into phosphocholine. Second, choline-phosphate cytidylyltransferase, localized to the endoplasmic reticulum membrane, catalyzes the conversion of phosphocholine to CDP-choline. Last, choline/ethanolaminephosphotransferase catalyzes phosphatidylcholine biosynthesis from CDP-choline. It requires either magnesium or manganese ions as cofactors. Phosphatidylethanolamine is also synthesized from phosphatidylserine at the mitochondrial inner membrane by phosphatidylserine decarboxylase. Phosphatidylserine, itself, is synthesized using a base-exchange reaction with phosphatidylcholine. This reaction is catalyzed by phosphatidylserine synthase which is located in the endoplasmic reticulum membrane.

## Reactions and transport
1. Ethanolamine + Adenosine triphosphate => Adenosine diphosphate + Hydrogen Ion + O-Phosphoethanolamine; catalysed by Choline kinase alpha (CHKA); EC 2.7.1.82
2. Cytidine triphosphate + O-Phosphoethanolamine => CDP-Ethanolamine + Pyrophosphate; catalysed by Ethanolamine-phosphate cytidylyltransferase (PCYT2); EC 2.7.7.14
3. CDP-Ethanolamine + DG(22:1(13Z)/22:2(13Z,16Z)/0:0) => Cytidine monophosphate + PE(22:1(13Z)/22:2(13Z,16Z)); catalysed by Ethanolaminephosphotransferase 1 (SELENOI)
4. Transport: PE(22:1(13Z)/22:2(13Z,16Z)) [Endoplasmic Reticulum Membrane] => PE(22:1(13Z)/22:2(13Z,16Z)) [Mitochondrial Inner Membrane]
5. L-Serine + PC(22:1(13Z)/22:2(13Z,16Z)) => Choline + PS(22:1(13Z)/22:2(13Z,16Z)); catalysed by Phosphatidylserine synthase 1 (PTDSS1); EC 2.7.8.-
6. Transport: PS(22:1(13Z)/22:2(13Z,16Z)) [Endoplasmic Reticulum Membrane] => PS(22:1(13Z)/22:2(13Z,16Z)) [Mitochondrial Inner Membrane]
7. PS(22:1(13Z)/22:2(13Z,16Z)) => PE(22:1(13Z)/22:2(13Z,16Z)) + Carbon dioxide; catalysed by Phosphatidylserine decarboxylase proenzyme, mitochondrial (PISD)

## Linked pathways
Phosphatidylcholine Biosynthesis via PC(22:1(13Z)/22:2(13Z,16Z))

## Proteins
Phosphatidylserine decarboxylase proenzyme, mitochondrial (PISD, Q58DH2); Ethanolamine-phosphate cytidylyltransferase (PCYT2, Q5EA75); Choline kinase alpha (CHKA, F1MI39); Phosphatidylserine synthase 1 (PTDSS1, Q2KHY9); Ethanolaminephosphotransferase 1 (SELENOI, Q17QM4)

## Metabolites
Adenosine diphosphate; Adenosine triphosphate; CDP-Ethanolamine; Carbon dioxide; Choline; Cytidine monophosphate; Cytidine triphosphate; DG(22:1(13Z)/22:2(13Z,16Z)/0:0); Ethanolamine; Hydrogen Ion; L-Serine; O-Phosphoethanolamine; PC(22:1(13Z)/22:2(13Z,16Z)); PE(22:1(13Z)/22:2(13Z,16Z)); PS(22:1(13Z)/22:2(13Z,16Z)); Pyrophosphate

## References
PMID 19393038, PMID 16305752, PMID 6859873

Pathway: Phosphatidylethanolamine Biosynthesis PE(22:1(13Z)/22:2(13Z,16Z)) (SMP0082639, PW083657)